AGORA 1.03 Vibrio fluvialis PG41: NAD metabolism
Organism: Vibrio fluvialis PG41
21 reactions and 21 genes.

1. L-aspartate oxidase (ASPO1), EC 1.4.3.16, 1.4.3.2
   L-aspartate(1-) + H2O + O2 → Hydrogen peroxide + Ammonium + Oxaloacetate  (cytosol)
   Genes: g.210314.CDS.4824

2. L-aspartate oxidase (ASPO5), EC 1.5.99
   L-aspartate(1-) + Fumarate → H+ + Iminoaspartate + Succinate  (cytosol)

3. quinolinate synthase (QULNS), EC 2.5.1.72
   Dihydroxyacetone phosphate + Iminoaspartate → 2 H2O + phosphate + quinolinate(2-)  (cytosol)
   Genes: g.210314.CDS.760

4. Nicotinate-Nucleotide Diphosphorylase (Carboxylating) (NNDPR), EC 2.4.2.19
   2 H+ + 5-Phospho-alpha-D-ribose 1-diphosphate + quinolinate(2-) → CO2 + Nicotinate D-ribonucleotide + Diphosphate  (cytosol)
   Genes: g.210314.CDS.4120

5. Nicotinate-Nucleotide Adenylyltransferase (NNATr), EC 2.7.7.1, 2.7.7.18
   ATP + H+ + Nicotinate D-ribonucleotide → Deamino-NAD+ + Diphosphate  (cytosol)
   Genes: ((g.210314.CDS.990 or g.210314.CDS.3606)) or ((g.210314.CDS.3606 or g.210314.CDS.990))

6. NAD synthase (nh3) (NADS1), EC 6.3.1.5, 6.3.5.1
   ATP + Deamino-NAD+ + Ammonium → AMP + H+ + NAD+ + Diphosphate  (cytosol)
   Genes: g.210314.CDS.623 or g.210314.CDS.3820

7. NAD Synthase (Glutamine-Hydrolysing) (NADS2), EC 6.3.5.1
   ATP + Deamino-NAD+ + L-glutamine + H2O → AMP + L-glutamate(1-) + H+ + NAD+ + Diphosphate  (cytosol)
   Genes: g.210314.CDS.3820

8. Nicotinate-nucleotide dimethylbenzimidazole phosphoribosyltransferase (NNDMBRT), EC 2.4.2.21
   5,6-Dimethylbenzimidazole + Nicotinate D-ribonucleotide → N1-(5-Phospho-alpha-D-ribosyl)-5,6-dimethylbenzimidazole + H+ + Nicotinate  (cytosol)
   Genes: g.210314.CDS.535

9. NAPRTase (NAPRT), EC 2.4.2.11
   H+ + Nicotinate + 5-Phospho-alpha-D-ribose 1-diphosphate → Nicotinate D-ribonucleotide + Diphosphate  (cytosol)
   Genes: g.210314.CDS.2600 or g.210314.CDS.3935

10. Nicotinate D-Ribonucleotide Phosphohydrolase (NT5C), EC 3.1.3.-, 3.1.3.5
   H2O + Nicotinate D-ribonucleotide → Nicotinate D-ribonucleoside + phosphate  (cytosol)
   Genes: g.210314.CDS.3525 or g.210314.CDS.1312

11. nucleotide phosphatase (NP1_r), EC 2.4.2.1
   H+ + Nicotinate + alpha-D-Ribose 1-phosphate ⇌ Nicotinate D-ribonucleoside + phosphate  (cytosol)
   Genes: g.210314.CDS.2200 or g.210314.CDS.2520

12. L-aspartate oxidase (ASPO6), EC 1.4.3.16
   L-aspartate(1-) + O2 → Hydrogen peroxide + H+ + Iminoaspartate  (cytosol)
   Genes: g.210314.CDS.4824

13. NAD Kinase (NADK), EC 2.7.1.23
   ATP + NAD+ → ADP + H+ + NADP+  (cytosol)
   Genes: g.210314.CDS.710

14. NAD kinase (dTTP) (NADK2), EC 2.7.1.23
   dTTP + NAD+ → dTDP + H+ + NADP+  (cytosol)
   Genes: g.210314.CDS.710

15. NAD Nucleosidase (NADN), EC 3.2.2.5, 3.2.2.6, 3.5.1.-
   H2O + NAD+ → ADPribose + H+ + Nicotinamide  (cytosol)

16. nicotinamidase (NNAM), EC 3.5.1.19
   H2O + Nicotinamide → Nicotinate + Ammonium  (cytosol)
   Genes: g.210314.CDS.4546 or g.210314.CDS.4406

17. Purine-Nucleoside Phosphorylase (PNP), EC 2.4.2, 2.4.2.1
   phosphate + N-Ribosylnicotinamide ⇌ H+ + Nicotinamide + alpha-D-Ribose 1-phosphate  (cytosol)
   Genes: g.210314.CDS.2520 or g.210314.CDS.2200

18. nicotinamide-nucleotide adenylyltransferase (NMNAT), EC 2.7.7.1, 2.7.7.18
   ATP + H+ + NMN → NAD+ + Diphosphate  (cytosol)
   Genes: g.210314.CDS.990 or g.210314.CDS.3606

19. NMN phosphatase (NMNPH)
   ADP + H+ + NMN → ATP + N-Ribosylnicotinamide  (cytosol)
   Genes: g.210314.CDS.4270

20. NAD(P) transhydrogenase (B-specific) (THD1)
   NAD+ + NADPH ⇌ NADH + NADP+  (cytosol)
   Genes: ((g.210314.CDS.4501)) or ((g.210314.CDS.1735)) or ((g.210314.CDS.1340))

21. NAD(P) transhydrogenase (THD2), EC 1.6.1.1
   2 H+ [extracellular space] + NADH [cytosol] + NADP+ [cytosol] → 2 H+ [cytosol] + NAD+ [cytosol] + NADPH [cytosol]
   Genes: ((g.210314.CDS.1735) and (g.210314.CDS.1340)) or ((g.210314.CDS.4501))

Genes: g.210314.CDS.4824, g.210314.CDS.710, g.210314.CDS.623, g.210314.CDS.3820, g.210314.CDS.2600, g.210314.CDS.3935, g.210314.CDS.990, g.210314.CDS.3606, g.210314.CDS.4270, g.210314.CDS.4546, g.210314.CDS.4406, g.210314.CDS.535, g.210314.CDS.4120, g.210314.CDS.2200, g.210314.CDS.2520, g.210314.CDS.3525, g.210314.CDS.1312, g.210314.CDS.760, g.210314.CDS.4501, g.210314.CDS.1735, g.210314.CDS.1340